Galactose metabolism in Homo sapiens
Subsystem of RECON1 (escher/escher.github.io), a genome-scale metabolic model of Homo sapiens. It holds 10 reactions and 18 genes.
The model file names no subsystems; reactions are grouped by the subsystem or pathway that their identifiers have in BiGG, VMH, KEGG or MetaCyc, so a group may be only a fragment of its pathway.

- D-Galactose + ATP -> h(c) + alpha-D-Galactose 1-phosphate + ADP in the cytosol. galactokinase, encoded by GALK1 or GALK2 or GALK2.
- UTP + h(c) + alpha-D-Galactose 1-phosphate <-> UDPgalactose + Diphosphate in the cytosol. galactose-1-phosphate uridylyltransferase (EC 2.7.7.10, 2.7.7.64), encoded by GALT or GALT or GALT.
- NADPH + D-Galactose + h(c) <-> Galactitol + NADP+ in the cytosol. D-Galactose:NADP+ 1-oxidoreductase (EC 1.1.1.21), encoded by AKR1B1 or AKR1A1 or AKR1A1.
- h(c) + UTP + D-Glucose 1-phosphate <-> Diphosphate + UDPglucose in the cytosol. UTP-glucose-1-phosphate uridylyltransferase, encoded by UGP2 or UGP2 or UGP2.
- D-Tagatose + ATP -> D-Tagatose 1-phosphate + h(c) + ADP in the cytosol. ketohexokinase (D-tagatose), encoded by KHK or KHK.
- D-Tagatose 1-phosphate <-> Dihydroxyacetone phosphate + D-Glyceraldehyde in the cytosol. D-Tagatose 1-phosphate D-glyceraldehyde-3-phosphate-lyase, encoded by ALDOB.
- Lactose + H2O -> D-Galactose + D-Glucose in the extracellular space. b-galactosidase, extracellular (EC 3.2.1.108, 3.2.1.23), encoded by LCT.
- H2O + Lactose -> D-Glucose + D-Galactose in the lysosome. b-galactosidase,lysosomal (EC 3.2.1.108, 3.2.1.23), encoded by (GALNS and GLB1 and NEU1 and CTSA) or (GLB1 and CTSA).
- H2O + Sucrose -> D-Fructose + D-Glucose in the extracellular space. sucrose hydrolyzing enxyme, extracellular (EC 2.4.1.10, 2.4.1.4, 2.4.1.9), encoded by SI or MGAM.
- D-Glucose + UDPgalactose -> H+ + Lactose + UDP in the Golgi apparatus. UDPgalactose:D-glucose 4-beta-D-galactosyltransferase, Golgi apparatus (EC 2.4.1.22), encoded by (B4GALT1 and LALBA) or B4GALT2 or B4GALT2.